One subsystem of AGORA2 Enterococcus faecium EnGen0318, a genome-scale metabolic model of Enterococcus faecium EnGen0318, version 2.01: 9 reactions and 12 genes.

- N2-Acetyl-L-aminoadipyl-delta-phosphate + NADPH -> N2-Acetyl-L-aminoadipate semialdehyde + NADP+ + phosphate in the cytosol. Lysine biosynthesis AAA pathway 2/AcetylCoA to Lysine, encoded by UKI_RS09720 or E6A31_RS02070. MetaNetX MNXR22677.
- H2O + Lysopine + NADP+ <-> H+ + L-lysine + NADPH + Pyruvate in the cytosol. N2-(D-1-carboxylethyl)-L-lysine:NADP+ oxidoreductase (L-lysine-forming), encoded by WP_002296027.1 or UKI_RS13125.
- H+ + L-lysine -> 1,5-Diaminopentane + CO2 in the cytosol. lysine decarboxylase (EC 4.1.1.18), no gene assigned. MetaNetX MNXR3346.
- L-Aspartate 4-semialdehyde + Pyruvate <-> 4-hydroxy-tetrahydrodipicolinate + H2O + H+ in the cytosol. 4-hydroxy-tetrahydrodipicolinate synthase, encoded by 1158648.3.2789.peg or 1158648.3.510.peg.
- 4-hydroxy-tetrahydrodipicolinate + H+ + NADH <-> H2O + NAD+ + 2,3,4,5-Tetrahydrodipicolinate in the cytosol. 4-hydroxy-tetrahydrodipicolinate reductase, encoded by 1158648.3.511.peg.
- L-glutamate + H2O + H+ + 2,3,4,5-Tetrahydrodipicolinate -> LL-2,6-Diaminoheptanedioate + 2-Oxoglutarate in the cytosol. L,L-diaminopimelate aminotransferase (irreversible), encoded by 1158648.3.512.peg.
- LL-2,6-Diaminoheptanedioate <-> meso-2,6-Diaminoheptanedioate in the cytosol. diaminopimelate epimerase (EC 5.1.1.7), encoded by WP_002286881.1 or UKI_RS09700. MetaNetX MNXR1432.
- 2-Oxoglutarate + N6-Acetyl-LL-2,6-diaminoheptanedioate <-> N Acetyl L 2 amino 6 oxopimelate + L-glutamate in the cytosol. Acetyl-L,L-diaminopimelate aminotransferase (EC 2.6.1.-), encoded by 1158648.3.515.peg. MetaNetX MNXR36038.
- H2O + N6-Acetyl-LL-2,6-diaminoheptanedioate -> LL-2,6-Diaminoheptanedioate + Acetate in the cytosol. N-acetyl-L,L-diaminopimelate deacetylase irreversible, encoded by 1158648.3.509_17.peg.

Subsystem: Lysine metabolism